One subsystem of BC01_69 (blhansen/GEM_method_review), a genome-scale metabolic model of an organism or community that the file does not name: 5 reactions and 5 genes.
The model file names no subsystems; reactions are grouped by the subsystem or pathway that their identifiers have in BiGG, VMH, KEGG or MetaCyc, so a group may be only a fragment of its pathway.

1. glycosylasparaginase, lysosomal
   water + N-Acetyl-beta-D-glucosaminyl-1,2-alpha-D-mannosyl-1,3-(N-acetyl-beta-D-glucosaminyl-1,2-alpha-D-mannosyl-1,6)-(N-acetyl-beta-D-glucosaminyl-1,4)-beta-D-mannosyl-1,4-N-acetyl-beta-D-glucosaminyl-R => protein-linked asparagine residue (N-glycosylation site) + n2m2nmasn (w/o peptide linkage)  (lysosome)
   Genes: HGNC:318

2. endo-beta-N-acetylglucosaminidase, lysosomal
   water + n2m2nmasn (w/o peptide linkage) => aldehydo-N-acetyl-D-glucosamine + reducing GlcNAc removed form of n2m2nmasn (w/o peptide)  (lysosome)

3. beta-N-acetylhexosaminidase, lysosomal
   3 water + reducing GlcNAc removed form of n2m2nmasn (w/o peptide) => 3 aldehydo-N-acetyl-D-glucosamine + (alpha-D-mannosyl)2-beta-D-mannosyl-N-acetylglucosamine  (lysosome)
   Genes: (HGNC:4878 and HGNC:4879) or HGNC:4878 or HGNC:4879

4. alpha-mannosidase, lysosomal
   2 water + (alpha-D-mannosyl)2-beta-D-mannosyl-N-acetylglucosamine => 2 D-mannose + beta-1,4-mannose-N-acetylglucosamine  (lysosome)
   Genes: HGNC:6826

5. beta-mannosidase, lysosomal
   water + beta-1,4-mannose-N-acetylglucosamine => aldehydo-N-acetyl-D-glucosamine + D-mannose  (lysosome)
   Genes: HGNC:6831

Genes: HGNC:6826, HGNC:4878, HGNC:4879, HGNC:6831, HGNC:318

Subsystem: N-Glycan Degradation